Fatty Acid Degradation in an organism that the file does not name
Subsystem of Published model iBsu1103, a genome-scale metabolic model of an organism that the file does not name. It holds 3 reactions and 6 genes.
The model file names no subsystems; reactions are grouped by the subsystem or pathway that their identifiers have in BiGG, VMH, KEGG or MetaCyc, so a group may be only a fragment of its pathway.

1. (S)-3-Hydroxybutanoyl-CoA:NAD+ oxidoreductase (rxn01451), EC 1.1.1.211, 1.1.1.35
   NAD + (S)-3-Hydroxybutyryl-CoA <=> NADH + H+ + Acetoacetyl-CoA  (cytosol)
   Genes: peg.3289

2. Acetyl-CoA:acetyl-CoA C-acetyltransferase (rxn00178), EC 2.3.1.9
   2 Acetyl-CoA <=> CoA + Acetoacetyl-CoA  (cytosol)
   Genes: peg.1035 or peg.2421 or peg.3288

3. (S)-3-Hydroxybutanoyl-CoA hydro-lyase (rxn02167), EC 4.2.1.-, 4.2.1.17, 4.2.1.55
   (S)-3-Hydroxybutyryl-CoA <=> H2O + Crotonyl-CoA  (cytosol)
   Genes: peg.1719 or peg.2857